Degradation of aromatic compounds - Mesorhizobium maamorense
KEGG pathway meor01220
Organism: Mesorhizobium maamorense (Prokaryotes > Bacteria > Alphaproteobacteria > Mesorhizobium)
Genes are placed on KEGG's reference pathway by orthology. The organism may not use every step.
Only part of this genome's gene assignments is listed here.
Class: Pathway map

Microorganisms are known to be capable of degrading diverse chemical substances including man-made chemicals in the environment that are mostly aromatic compounds. This diagram illustrates combination patterns of reaction modules for biodegradation of aromatic compounds, consisting of three main types of ring dihydroxylation modules, followed by meta- or ortho-cleavage modules, together with an optional preprocessing module for converting methyl group to carboxyl group on the aromatic ring.

Reactions:
* trans-Cinnamate => cis-3-(3-Carboxyethenyl)-3,5-cyclohexadiene-1,2-diol. trans-Cinnamate + Oxygen + NADH + H+ <=> cis-3-(3-Carboxyethenyl)-3,5-cyclohexadiene-1,2-diol + NAD+ (R06783, EC 1.14.12.19). Catalysed by 3-phenylpropionate/trans-cinnamate dioxygenase ferredoxin reductase component: ACIU1A_31535.
* Phenylpropanoate => cis-3-(Carboxy-ethyl)-3,5-cyclo-hexadiene-1,2-diol. Phenylpropanoate + Oxygen + NADH + H+ <=> cis-3-(Carboxy-ethyl)-3,5-cyclo-hexadiene-1,2-diol + NAD+ (R06782, EC 1.14.12.19). Catalysed by 3-phenylpropionate/trans-cinnamate dioxygenase ferredoxin reductase component: ACIU1A_31535.
